iBsu1103 (opencobra/m_model_collection): Starch and sucrose metabolism
Organism: an organism or community that the file does not name
11 reactions and 14 genes.
The model file names no subsystems; reactions are grouped by the subsystem or pathway that their identifiers have in BiGG, VMH, KEGG or MetaCyc, so a group may be only a fragment of its pathway.

- CTP + Glucose-1-phosphate <=> PPi + CDP-glucose in the cytosol. CTP:D-glucose-1-phosphate cytidylyltransferase (EC 2.7.7.33), encoded by peg.727.
- maltose-6-phosphate + H2O <=> D-Glucose + D-glucose-6-phosphate in the cytosol. Maltose-6'-phosphate 6-phosphoglucohydrolase (EC 3.2.1.122), encoded by peg.818.
- CELB + H2O <=> 2 D-Glucose in the cytosol. 1,4-beta-D-Glucan glucohydrolase (EC 3.2.1.21, 3.2.1.74), encoded by peg.3931 or peg.342 or peg.584.
- TRHL + Phosphate + H+ <=> D-Glucose + beta-D-Glucose 1-phosphate in the cytosol. alpha,alpha-Trehalose:orthophosphate beta-D-glucosyltransferase (EC 2.4.1.64), encoded by peg.3463.
- Maltose + Phosphate + H+ <=> D-Glucose + beta-D-Glucose 1-phosphate in the cytosol. Maltose:orthophosphate 1-beta-D-glucosyltransferase (EC 2.4.1.8), encoded by peg.3463.
- Maltose + H2O <=> 2 D-Glucose in the cytosol. alpha-D-Glucoside glucohydrolase (EC 3.2.1.20), encoded by peg.3132.
- H2O + Trehalose 6-phosphate <=> D-Glucose + D-glucose-6-phosphate in the cytosol. alpha,alpha-Trehalose-6-phosphate phosphoglucohydrolase (EC 3.2.1.122, 3.2.1.93), encoded by peg.781.
- Amylotriose + H2O <=> D-Glucose + Maltose in the cytosol. Maltodextrin glucosidase (maltotriose) (EC 2.4.1.8, 3.2.1.20), encoded by peg.3462 or peg.285.
- 6-Phosphosucrose + H2O <=> D-Fructose + D-glucose-6-phosphate in the cytosol. Sucrose 6-phosphate fructohydrolase (EC 3.2.1.26), encoded by peg.3809.
- beta-D-Glucose 1-phosphate <=> beta-D-Glucose 6-phosphate in the cytosol. beta-D-Glucose 1-phosphate 1,6-phosphomutase (EC 5.4.2.6), encoded by peg.3461.
- ATP + Glucose-1-phosphate <=> PPi + ADPglucose in the cytosol. ATP:alpha-D-glucose-1-phosphate adenyltransferase (EC 2.7.7.27), encoded by peg.3099 and peg.3100.